skm_prot (Jeanne-Got/conquests): Aminosugar metabolism
Organism: an organism or community that the file does not name
7 reactions and 8 genes.
The model file names no subsystems; reactions are grouped by the subsystem or pathway that their identifiers have in BiGG, VMH, KEGG or MetaCyc, so a group may be only a fragment of its pathway.

1. CMP sialic acid synthase
   N-acetylneuraminate + CTP(4-) -> CMP-N-acetyl-beta-neuraminate(2-) + diphosphate(3-)  (cytoplasm)
   Genes: HGNC:18290

2. CMP sialic acid synthase, nuclear, EC 2.7.7.43
   N-acetylneuraminate + CTP(4-) -> CMP-N-acetyl-beta-neuraminate(2-) + diphosphate(3-)  (nucleus)
   Genes: HGNC:18290

3. hexokinase (D-glucosamine:ATP), EC 2.7.1.1, 2.7.1.8
   ATP(4-) + D-glucosamine -> ADP(3-) + D-glucosamine 6-phosphate + proton  (cytoplasm)
   Genes: HGNC:23302 or HGNC:4195 or HGNC:4922 or HGNC:4923 or HGNC:4925

4. N-acetylglucosamine-6-phosphate synthase
   acetyl-CoA(4-) + D-glucosamine 6-phosphate -> N-acetyl-D-glucosamine 6-phosphate(2-) + coenzyme A(4-) + proton  (cytoplasm)
   Genes: HGNC:19980

5. Glycolysis / Glyconeogenesis EC:2.7.1.1
   D-glucosamine + ITP(3-) -> D-glucosamine 6-phosphate + proton + IDP(3-)  (cytoplasm)
   Genes: HGNC:4922 or HGNC:4923 or HGNC:4925

6. Glycolysis / Glyconeogenesis EC:2.7.1.1
   dATP(4-) + D-glucosamine -> dADP(3-) + D-glucosamine 6-phosphate + proton  (cytoplasm)
   Genes: HGNC:4922 or HGNC:4923 or HGNC:4925

7. GDP-L-fucose:NADP+ 4-oxidoreductase (3,5-epimerizing) Fructose and mannose metabolism EC:1.1.1.271
   GDP-4-dehydro-6-deoxy-alpha-D-mannose(2-) + proton + NADH(2-) -> GDP-L-fucose(2-) + NAD(1-)  (cytoplasm)
   Genes: HGNC:12390

Genes: HGNC:19980, HGNC:18290, HGNC:23302, HGNC:4195, HGNC:4922, HGNC:4923, HGNC:4925, HGNC:12390